Transport, periplasmatic in Escherichia coli B7A (part 4 of 6)
Subsystem of AGORA2 Escherichia coli B7A, a genome-scale metabolic model of Escherichia coli B7A, version 2.01. It holds 1134 reactions.

- Glycyl-L-asparagine [extracellular space] ⇌ Glycyl-L-asparagine [periplasm]. Glycyl-L-asparagine diffusion extracellular to periplasm, no gene assigned.
- ATP [cytosol] + Glycyl-L-asparagine [periplasm] + H2O [cytosol] → ADP [cytosol] + Glycyl-L-asparagine [cytosol] + H+ [cytosol] + phosphate [cytosol]. Glycyl-L-asparagine transport via ABC system, periplasmatic, no gene assigned.
- Glycyl-L-aspartate [extracellular space] ⇌ Glycyl-L-aspartate [periplasm]. Glycyl-L-aspartate diffusion extracellular to periplasm, no gene assigned.
- ATP [cytosol] + Glycyl-L-aspartate [periplasm] + H2O [cytosol] → ADP [cytosol] + Glycyl-L-aspartate [cytosol] + H+ [cytosol] + phosphate [cytosol]. Glycyl-L-aspartate transport via ABC system, periplasmatic, no gene assigned.
- glycine betaine [extracellular space] ⇌ glycine betaine [periplasm]. glycine betaine diffusion extracellular to periplasm, no gene assigned.
- ATP [cytosol] + glycine betaine [periplasm] + H2O [cytosol] → ADP [cytosol] + glycine betaine [cytosol] + H+ [cytosol] + phosphate [cytosol]. Glycine betaine transport via ABC system, periplasmatic, no gene assigned.
- glycine betaine [periplasm] + H+ [periplasm] ⇌ glycine betaine [cytosol] + H+ [cytosol]. Glycine betaine transport via proton symport, reversible, periplasmatic, no gene assigned.
- Glycerol 3-phosphate [extracellular space] ⇌ Glycerol 3-phosphate [periplasm]. Glycerol 3-phosphate diffusion extracellular to periplasm, no gene assigned.
- ATP [cytosol] + Glycerol 3-phosphate [periplasm] + H2O [cytosol] → ADP [cytosol] + Glycerol 3-phosphate [cytosol] + H+ [cytosol] + phosphate [cytosol]. sn-Glycerol 3-phosphate transport via ABC system, periplasmatic (EC 3.6.3.20), no gene assigned.
- Glycerol 3-phosphate [periplasm] + H+ [periplasm] → Glycerol 3-phosphate [cytosol] + H+ [cytosol]. glycerol-3-phosphate transport in via proton symport irreversible, periplasmatic, no gene assigned.
- glycolate [extracellular space] ⇌ glycolate [periplasm]. glycolate diffusion extracellular to periplasm, no gene assigned.
- glycolate [periplasm] + H+ [periplasm] ⇌ glycolate [cytosol] + H+ [cytosol]. glycolate transport via proton symport, reversible, periplasmatic, no gene assigned.
- Gly-Cys [extracellular space] ⇌ Gly-Cys [periplasm]. Gly-Cys diffusion extracellular to periplasm, no gene assigned.
- ATP [cytosol] + Gly-Cys [periplasm] + H2O [cytosol] → ADP [cytosol] + Gly-Cys [cytosol] + H+ [cytosol] + phosphate [cytosol]. Gly-Cys ABC transporter, periplasmatic, no gene assigned.
- Glycerol [extracellular space] ⇌ Glycerol [periplasm]. Glycerol diffusion extracellular to periplasm, no gene assigned.
- Glycerol [cytosol] ⇌ Glycerol [periplasm]. Glycerol Transport via Channel, periplasmatic, no gene assigned.
- Glycyl-L-glutamine [extracellular space] ⇌ Glycyl-L-glutamine [periplasm]. Glycyl-L-glutamine diffusion extracellular to periplasm, no gene assigned.
- ATP [cytosol] + Glycyl-L-glutamine [periplasm] + H2O [cytosol] → ADP [cytosol] + Glycyl-L-glutamine [cytosol] + H+ [cytosol] + phosphate [cytosol]. Glycyl-L-glutamine transport via ABC system, periplasmatic, no gene assigned.
- Glycyl-L-glutamate [extracellular space] ⇌ Glycyl-L-glutamate [periplasm]. Glycyl-L-glutamate diffusion extracellular to periplasm, no gene assigned.
- ATP [cytosol] + Glycyl-L-glutamate [periplasm] + H2O [cytosol] → ADP [cytosol] + Glycyl-L-glutamate [cytosol] + H+ [cytosol] + phosphate [cytosol]. Glycyl-L-glutamate transport via ABC system, periplasmatic, no gene assigned.
- Glycylleucine [extracellular space] ⇌ Glycylleucine [periplasm]. Glycylleucine diffusion extracellular to periplasm, no gene assigned.
- Glycylleucine [periplasm] + H+ [periplasm] → Glycylleucine [cytosol] + H+ [cytosol]. Transport of Glycylleucine by the Apical Pept1 Amino Acid Transporters, periplasmatic, no gene assigned.
- Glycyl-L-methionine [extracellular space] ⇌ Glycyl-L-methionine [periplasm]. Glycyl-L-methionine diffusion extracellular to periplasm, no gene assigned.
- ATP [cytosol] + Glycyl-L-methionine [periplasm] + H2O [cytosol] → ADP [cytosol] + Glycyl-L-methionine [cytosol] + H+ [cytosol] + phosphate [cytosol]. Glycyl-L-methionine transport via ABC system, periplasmatic, no gene assigned.
- Glycylphenylalanine [extracellular space] ⇌ Glycylphenylalanine [periplasm]. Glycylphenylalanine diffusion extracellular to periplasm, no gene assigned.
- ATP [cytosol] + Glycylphenylalanine [periplasm] + H2O [cytosol] → ADP [cytosol] + Glycylphenylalanine [cytosol] + H+ [cytosol] + phosphate [cytosol]. Glycyl-L-phenylalanine transport via ABC system, periplasmatic, no gene assigned.
- Glycylproline [extracellular space] ⇌ Glycylproline [periplasm]. Glycylproline diffusion extracellular to periplasm, no gene assigned.
- ATP [cytosol] + Glycylproline [periplasm] + H2O [cytosol] → ADP [cytosol] + Glycylproline [cytosol] + H+ [cytosol] + phosphate [cytosol]. Glycyl-L-proline transport via ABC system, periplasmatic, no gene assigned.
- Glycyl-L-tyrosine [extracellular space] ⇌ Glycyl-L-tyrosine [periplasm]. Glycyl-L-tyrosine diffusion extracellular to periplasm, no gene assigned.
- ATP [cytosol] + Glycyl-L-tyrosine [periplasm] + H2O [cytosol] → ADP [cytosol] + Glycyl-L-tyrosine [cytosol] + H+ [cytosol] + phosphate [cytosol]. Glycyl-L-tyrosine transport via ABC system, periplasmatic, no gene assigned.
- Glycine [extracellular space] ⇌ Glycine [periplasm]. Glycine diffusion extracellular to periplasm, no gene assigned.
- Glycine [periplasm] + H+ [periplasm] ⇌ Glycine [cytosol] + H+ [cytosol]. Glycine Reversible Transport via Proton Symport, periplasmatic, no gene assigned.
- Gemfibrozil 1-O-Beta-Glucuronide [extracellular space] ⇌ Gemfibrozil 1-O-Beta-Glucuronide [periplasm]. Gemfibrozil 1-O-Beta-Glucuronide diffusion extracellular to periplasm, no gene assigned.
- Gemfibrozil 1-O-Beta-Glucuronide [periplasm] + H+ [periplasm] → Gemfibrozil 1-O-Beta-Glucuronide [cytosol] + H+ [cytosol]. Glucuronate transport in via proton symport Gemfibrozil 1-O-Beta-Glucuronide, periplasmatic, no gene assigned.
- M3 Glucuronide [extracellular space] ⇌ M3 Glucuronide [periplasm]. M3 Glucuronide diffusion extracellular to periplasm, no gene assigned.
- M3 Glucuronide [periplasm] + H+ [periplasm] → M3 Glucuronide [cytosol] + H+ [cytosol]. Glucuronate transport in via proton symport M3 Glucuronide, periplasmatic, no gene assigned.
- Gemfibrozil M3 (Benzoic Acid Metabolite) [cytosol] → Gemfibrozil M3 (Benzoic Acid Metabolite) [periplasm]. beta-glucuronidase reaction product export Gemfibrozil M3 (Benzoic Acid Metabolite), periplasmatic, no gene assigned.
- Gemfibrozil M3 (Benzoic Acid Metabolite) [extracellular space] ⇌ Gemfibrozil M3 (Benzoic Acid Metabolite) [periplasm]. Gemfibrozil M3 (Benzoic Acid Metabolite) diffusion extracellular to periplasm, no gene assigned.
- M2 Glucuronide [extracellular space] ⇌ M2 Glucuronide [periplasm]. M2 Glucuronide diffusion extracellular to periplasm, no gene assigned.
- M2 Glucuronide [periplasm] + H+ [periplasm] → M2 Glucuronide [cytosol] + H+ [cytosol]. Glucuronate transport in via proton symport M2 Glucuronide, periplasmatic, no gene assigned.
- Gemfibrozil M2 (Benzyl Alcohol Metabolite) [cytosol] → Gemfibrozil M2 (Benzyl Alcohol Metabolite) [periplasm]. beta-glucuronidase reaction product export Gemfibrozil M2 (Benzyl Alcohol Metabolite), periplasmatic, no gene assigned.
- Gemfibrozil M2 (Benzyl Alcohol Metabolite) [extracellular space] ⇌ Gemfibrozil M2 (Benzyl Alcohol Metabolite) [periplasm]. Gemfibrozil M2 (Benzyl Alcohol Metabolite) diffusion extracellular to periplasm, no gene assigned.
- M1 Glucuronide [extracellular space] ⇌ M1 Glucuronide [periplasm]. M1 Glucuronide diffusion extracellular to periplasm, no gene assigned.
- M1 Glucuronide [periplasm] + H+ [periplasm] → M1 Glucuronide [cytosol] + H+ [cytosol]. Glucuronate transport in via proton symport M1 Glucuronide, periplasmatic, no gene assigned.
- Gemfibrozil M1 (4-Ring Hydroxylated Metabolite) [cytosol] → Gemfibrozil M1 (4-Ring Hydroxylated Metabolite) [periplasm]. beta-glucuronidase reaction product export Gemfibrozil M1 (4-Ring Hydroxylated Metabolite), periplasmatic, no gene assigned.
- Gemfibrozil M1 (4-Ring Hydroxylated Metabolite) [extracellular space] ⇌ Gemfibrozil M1 (4-Ring Hydroxylated Metabolite) [periplasm]. Gemfibrozil M1 (4-Ring Hydroxylated Metabolite) diffusion extracellular to periplasm, no gene assigned.
- Gemfibrozil [cytosol] → Gemfibrozil [periplasm]. beta-glucuronidase reaction product export Gemfibrozil, periplasmatic, no gene assigned.
- Gemfibrozil [extracellular space] ⇌ Gemfibrozil [periplasm]. Gemfibrozil diffusion extracellular to periplasm, no gene assigned.
- Guanosine [extracellular space] ⇌ Guanosine [periplasm]. Guanosine diffusion extracellular to periplasm, no gene assigned.
- Guanosine [periplasm] + H+ [periplasm] ⇌ Guanosine [cytosol] + H+ [cytosol]. Guanosine Transport in via Proton Symport Reversible, periplasmatic, no gene assigned.
- glucuronide-thiomethyl-acetaminophen conjugate [extracellular space] ⇌ glucuronide-thiomethyl-acetaminophen conjugate [periplasm]. glucuronide-thiomethyl-acetaminophen conjugate diffusion extracellular to periplasm, no gene assigned.
- glucuronide-thiomethyl-acetaminophen conjugate [periplasm] + H+ [periplasm] → glucuronide-thiomethyl-acetaminophen conjugate [cytosol] + H+ [cytosol]. Glucuronate transport in via proton symport glucuronide-thiomethyl-acetaminophen conjugate, periplasmatic, no gene assigned.
- H2O [extracellular space] ⇌ H2O [periplasm]. Water diffusion extracellular to periplasm, no gene assigned.
- H2O [periplasm] ⇌ H2O [cytosol]. H2O Transport via Diffusion, periplasmatic, no gene assigned.
- Hydrogen sulfide [extracellular space] ⇌ Hydrogen sulfide [periplasm]. Hydrogen sulfide diffusion extracellular to periplasm, no gene assigned.
- Hydrogen [cytosol] ⇌ Hydrogen [periplasm]. hydrogen transport, periplasmatic, no gene assigned.
- Hydrogen [extracellular space] ⇌ Hydrogen [periplasm]. Hydrogen diffusion extracellular to periplasm, no gene assigned.
- Hexadecanoate (n-C16:0) [extracellular space] ⇌ Hexadecanoate (n-C16:0) [periplasm]. Hexadecanoate (n-C16:0) diffusion extracellular to periplasm, no gene assigned.
- H+ [periplasm] + Hexadecanoate (n-C16:0) [periplasm] → H+ [cytosol] + Hexadecanoate (n-C16:0) [cytosol]. Hexadecanoate transport via proton symport, periplasmatic, no gene assigned.
- hexanesulfonate [extracellular space] ⇌ hexanesulfonate [periplasm]. hexanesulfonate diffusion extracellular to periplasm, no gene assigned.
- ATP [cytosol] + H2O [cytosol] + hexanesulfonate [periplasm] → ADP [cytosol] + H+ [cytosol] + hexanesulfonate [cytosol] + phosphate [cytosol]. hexanesulfonate transport via ABC system, periplasmatic, no gene assigned.
- ATP [cytosol] + H2O [cytosol] + Hg2+ [cytosol] → ADP [cytosol] + H+ [cytosol] + Hg2+ [periplasm] + phosphate [cytosol]. Mercury (Hg+2) ABC transporter, periplasmatic, no gene assigned.
- Hg2+ [extracellular space] ⇌ Hg2+ [periplasm]. Hg2+ diffusion extracellular to periplasm, no gene assigned.
- L-histidine [extracellular space] ⇌ L-histidine [periplasm]. L-histidine diffusion extracellular to periplasm, no gene assigned.
- ATP [cytosol] + H2O [cytosol] + L-histidine [periplasm] → ADP [cytosol] + H+ [cytosol] + L-histidine [cytosol] + phosphate [cytosol]. L-histidine transport via ABC system, periplasmatic (EC 3.6.3.21), no gene assigned.
- H+ [periplasm] + L-histidine [periplasm] ⇌ H+ [cytosol] + L-histidine [cytosol]. L-histidine reversible transport via proton symport, periplasmatic, no gene assigned.
- Hesperetin 3,7-Diglucuronide [extracellular space] ⇌ Hesperetin 3,7-Diglucuronide [periplasm]. Hesperetin 3,7-Diglucuronide diffusion extracellular to periplasm, no gene assigned.
- H+ [periplasm] + Hesperetin 3,7-Diglucuronide [periplasm] → H+ [cytosol] + Hesperetin 3,7-Diglucuronide [cytosol]. Glucuronate transport in via proton symport Hesperetin 3 7-Diglucuronide, periplasmatic, no gene assigned.
- Hesperetin 3-O-Glucuronide 7-Sulfate [extracellular space] ⇌ Hesperetin 3-O-Glucuronide 7-Sulfate [periplasm]. Hesperetin 3-O-Glucuronide 7-Sulfate diffusion extracellular to periplasm, no gene assigned.
- H+ [periplasm] + Hesperetin 3-O-Glucuronide 7-Sulfate [periplasm] → H+ [cytosol] + Hesperetin 3-O-Glucuronide 7-Sulfate [cytosol]. Glucuronate transport in via proton symport Hesperetin 3-O-Glucuronide 7-Sulfate, periplasmatic, no gene assigned.
- Hesperetin 3-O-Glucuronide (Aglycone Of Hesperidin) [extracellular space] ⇌ Hesperetin 3-O-Glucuronide (Aglycone Of Hesperidin) [periplasm]. Hesperetin 3-O-Glucuronide (Aglycone Of Hesperidin) diffusion extracellular to periplasm, no gene assigned.
- H+ [periplasm] + Hesperetin 3-O-Glucuronide (Aglycone Of Hesperidin) [periplasm] → H+ [cytosol] + Hesperetin 3-O-Glucuronide (Aglycone Of Hesperidin) [cytosol]. Glucuronate transport in via proton symport Hesperetin 3-O-Glucuronide (Aglycone Of Hesperidin), periplasmatic, no gene assigned.
- Hesperetin 3-O-Glucuronide (Aglycone Of Hesperidin) [cytosol] → Hesperetin 3-O-Glucuronide (Aglycone Of Hesperidin) [periplasm]. beta-glucuronidase reaction product export Hesperetin 3-O-Glucuronide (Aglycone Of Hesperidin), periplasmatic, no gene assigned.
- Hesperetin 3-O-Sulfate [cytosol] → Hesperetin 3-O-Sulfate [periplasm]. beta-glucuronidase reaction product export Hesperetin 3-O-Sulfate, periplasmatic, no gene assigned.
- Hesperetin 3-O-Sulfate [extracellular space] ⇌ Hesperetin 3-O-Sulfate [periplasm]. Hesperetin 3-O-Sulfate diffusion extracellular to periplasm, no gene assigned.
- Hesperetin 7-O-Glucuronide 3-Sulfate [extracellular space] ⇌ Hesperetin 7-O-Glucuronide 3-Sulfate [periplasm]. Hesperetin 7-O-Glucuronide 3-Sulfate diffusion extracellular to periplasm, no gene assigned.
- H+ [periplasm] + Hesperetin 7-O-Glucuronide 3-Sulfate [periplasm] → H+ [cytosol] + Hesperetin 7-O-Glucuronide 3-Sulfate [cytosol]. Glucuronate transport in via proton symport Hesperetin 7-O-Glucuronide 3-Sulfate, periplasmatic, no gene assigned.
- Hesperetin 7-O-Glucuronide (Aglycone Of Hesperidin) [extracellular space] ⇌ Hesperetin 7-O-Glucuronide (Aglycone Of Hesperidin) [periplasm]. Hesperetin 7-O-Glucuronide (Aglycone Of Hesperidin) diffusion extracellular to periplasm, no gene assigned.
- H+ [periplasm] + Hesperetin 7-O-Glucuronide (Aglycone Of Hesperidin) [periplasm] → H+ [cytosol] + Hesperetin 7-O-Glucuronide (Aglycone Of Hesperidin) [cytosol]. Glucuronate transport in via proton symport Hesperetin 7-O-Glucuronide (Aglycone Of Hesperidin), periplasmatic, no gene assigned.
- Hesperetin 7-O-Glucuronide (Aglycone Of Hesperidin) [cytosol] → Hesperetin 7-O-Glucuronide (Aglycone Of Hesperidin) [periplasm]. beta-glucuronidase reaction product export Hesperetin 7-O-Glucuronide (Aglycone Of Hesperidin), periplasmatic, no gene assigned.
- Hesperetin 7-O-Sulfate [cytosol] → Hesperetin 7-O-Sulfate [periplasm]. beta-glucuronidase reaction product export Hesperetin 7-O-Sulfate, periplasmatic, no gene assigned.
- Hesperetin 7-O-Sulfate [extracellular space] ⇌ Hesperetin 7-O-Sulfate [periplasm]. Hesperetin 7-O-Sulfate diffusion extracellular to periplasm, no gene assigned.
- Hesperetin [cytosol] → Hesperetin [periplasm]. beta-glucuronidase reaction product export Hesperetin, periplasmatic, no gene assigned.
- Hesperetin [extracellular space] ⇌ Hesperetin [periplasm]. Hesperetin diffusion extracellular to periplasm, no gene assigned.
- Hypoxanthine [extracellular space] ⇌ Hypoxanthine [periplasm]. Hypoxanthine diffusion extracellular to periplasm, no gene assigned.
- Hypoxanthine [periplasm] → Hypoxanthine [cytosol]. Hypoxanthine transport irreversible, periplasmatic, no gene assigned.
- H+ [extracellular space] ⇌ H+ [periplasm]. proton diffusion extracellular to periplasm, no gene assigned.
- ibuprofen acyl glucuronide [extracellular space] ⇌ ibuprofen acyl glucuronide [periplasm]. ibuprofen acyl glucuronide diffusion extracellular to periplasm, no gene assigned.
- H+ [periplasm] + ibuprofen acyl glucuronide [periplasm] → H+ [cytosol] + ibuprofen acyl glucuronide [cytosol]. Glucuronate transport in via proton symport ibuprofen acyl glucuronide, periplasmatic, no gene assigned.
- ibuprofen-S [cytosol] → ibuprofen-S [periplasm]. beta-glucuronidase reaction product export ibuprofen-S, periplasmatic, no gene assigned.
- ibuprofen-S [extracellular space] ⇌ ibuprofen-S [periplasm]. ibuprofen-S diffusion extracellular to periplasm, no gene assigned.
- L-Idonate [extracellular space] ⇌ L-Idonate [periplasm]. L-Idonate diffusion extracellular to periplasm, no gene assigned.
- H+ [periplasm] + L-Idonate [periplasm] ⇌ H+ [cytosol] + L-Idonate [cytosol]. L-idonate transport via proton symport, reversible, periplasmatic (EC 3.6.3), no gene assigned.
- L-isoleucine [extracellular space] ⇌ L-isoleucine [periplasm]. L-isoleucine diffusion extracellular to periplasm, no gene assigned.
- ATP [cytosol] + H2O [cytosol] + L-isoleucine [periplasm] → ADP [cytosol] + H+ [cytosol] + L-isoleucine [cytosol] + phosphate [cytosol]. L-isoleucine transport via ABC system, periplasmatic, no gene assigned.
- H+ [periplasm] + L-isoleucine [periplasm] ⇌ H+ [cytosol] + L-isoleucine [cytosol]. L-isoleucine reversible transport via proton symport, periplasmatic, no gene assigned.
- Indomethacin Glucuronide [extracellular space] ⇌ Indomethacin Glucuronide [periplasm]. Indomethacin Glucuronide diffusion extracellular to periplasm, no gene assigned.
- H+ [periplasm] + Indomethacin Glucuronide [periplasm] → H+ [cytosol] + Indomethacin Glucuronide [cytosol]. Glucuronate transport in via proton symport Indomethacin Glucuronide, periplasmatic, no gene assigned.
- Indomethacin [cytosol] → Indomethacin [periplasm]. beta-glucuronidase reaction product export Indomethacin, periplasmatic, no gene assigned.
- Indomethacin [extracellular space] ⇌ Indomethacin [periplasm]. Indomethacin diffusion extracellular to periplasm, no gene assigned.
- indole-3-acetate [extracellular space] ⇌ indole-3-acetate [periplasm]. indole-3-acetate diffusion extracellular to periplasm, no gene assigned.
- H+ [periplasm] + indole-3-acetate [periplasm] ⇌ H+ [cytosol] + indole-3-acetate [cytosol]. Indole-3-acetate transport in via proton symport reversible, periplasmatic, no gene assigned.
- Indole [extracellular space] ⇌ Indole [periplasm]. Indole diffusion extracellular to periplasm, no gene assigned.
- H+ [periplasm] + Indole [periplasm] ⇌ H+ [cytosol] + Indole [cytosol]. Indole transport via proton symport, reversible, periplasmatic, no gene assigned.
- Inosine [extracellular space] ⇌ Inosine [periplasm]. Inosine diffusion extracellular to periplasm, no gene assigned.
- H+ [periplasm] + Inosine [periplasm] ⇌ H+ [cytosol] + Inosine [cytosol]. Inosine Transport in via Proton Symport, Reversible, periplasmatic, no gene assigned.
- Indanyl Glucuronide M1 [extracellular space] ⇌ Indanyl Glucuronide M1 [periplasm]. Indanyl Glucuronide M1 diffusion extracellular to periplasm, no gene assigned.
- H+ [periplasm] + Indanyl Glucuronide M1 [periplasm] → H+ [cytosol] + Indanyl Glucuronide M1 [cytosol]. Glucuronate transport in via proton symport Indanyl Glucuronide M1, periplasmatic, no gene assigned.
- Indinavir [cytosol] → Indinavir [periplasm]. beta-glucuronidase reaction product export Indinavir, periplasmatic, no gene assigned.
- Indinavir [extracellular space] ⇌ Indinavir [periplasm]. Indinavir diffusion extracellular to periplasm, no gene assigned.
- Isethionic acid [extracellular space] ⇌ Isethionic acid [periplasm]. Isethionic acid diffusion extracellular to periplasm, no gene assigned.
- ATP [cytosol] + H2O [cytosol] + Isethionic acid [periplasm] → ADP [cytosol] + H+ [cytosol] + Isethionic acid [cytosol] + phosphate [cytosol]. isethionate transport via ABC system, periplasmatic, no gene assigned.
- Isoniazid [extracellular space] ⇌ Isoniazid [periplasm]. Isoniazid diffusion extracellular to periplasm, no gene assigned.
- Isoniazid [periplasm] ⇌ Isoniazid [cytosol]. Isoniazid permease, periplasmatic, no gene assigned.
- Isosorbide 5-Mononitrate 2-Beta-D-Glucuronide [extracellular space] ⇌ Isosorbide 5-Mononitrate 2-Beta-D-Glucuronide [periplasm]. Isosorbide 5-Mononitrate 2-Beta-D-Glucuronide diffusion extracellular to periplasm, no gene assigned.
- H+ [periplasm] + Isosorbide 5-Mononitrate 2-Beta-D-Glucuronide [periplasm] → H+ [cytosol] + Isosorbide 5-Mononitrate 2-Beta-D-Glucuronide [cytosol]. Glucuronate transport in via proton symport Isosorbide 5-Mononitrate 2-Beta-D-Glucuronide, periplasmatic, no gene assigned.
- Isosorbide 5-Mononitrate [cytosol] → Isosorbide 5-Mononitrate [periplasm]. beta-glucuronidase reaction product export Isosorbide 5-Mononitrate, periplasmatic, no gene assigned.
- Isosorbide 5-Mononitrate [extracellular space] ⇌ Isosorbide 5-Mononitrate [periplasm]. Isosorbide 5-Mononitrate  diffusion extracellular to periplasm, no gene assigned.
- Ketoprofen Glucuronide [extracellular space] ⇌ Ketoprofen Glucuronide [periplasm]. Ketoprofen Glucuronide diffusion extracellular to periplasm, no gene assigned.
- H+ [periplasm] + Ketoprofen Glucuronide [periplasm] → H+ [cytosol] + Ketoprofen Glucuronide [cytosol]. Glucuronate transport in via proton symport Ketoprofen Glucuronide, periplasmatic, no gene assigned.
- Ketoprofen (2-(3-Benzoylphenyl)Propionic Acid) [cytosol] → Ketoprofen (2-(3-Benzoylphenyl)Propionic Acid) [periplasm]. beta-glucuronidase reaction product export Ketoprofen (2-(3-Benzoylphenyl)Propionic Acid), periplasmatic, no gene assigned.
- Ketoprofen (2-(3-Benzoylphenyl)Propionic Acid) [extracellular space] ⇌ Ketoprofen (2-(3-Benzoylphenyl)Propionic Acid) [periplasm]. Ketoprofen (2-(3-Benzoylphenyl)Propionic Acid) diffusion extracellular to periplasm, no gene assigned.
- potassium [extracellular space] ⇌ potassium [periplasm]. potassium diffusion extracellular to periplasm, no gene assigned.
- potassium [periplasm] ⇌ potassium [cytosol]. potassium transport via uniport reversible (facilitated diffusion), periplasmatic, no gene assigned.
- H+ [periplasm] + potassium [cytosol] → H+ [cytosol] + potassium [periplasm]. potassium proton antiporter irreversible, periplasmatic, no gene assigned.
- Lactulose [extracellular space] ⇌ Lactulose [periplasm]. Lactulose diffusion extracellular to periplasm, no gene assigned.
- H+ [periplasm] + Lactulose [periplasm] ⇌ H+ [cytosol] + Lactulose [cytosol]. Lactulose transport via proton symport, periplasmatic, no gene assigned.
- D-lactate [extracellular space] ⇌ D-lactate [periplasm]. D-lactate diffusion extracellular to periplasm, no gene assigned.
- H+ [periplasm] + D-lactate [periplasm] ⇌ H+ [cytosol] + D-lactate [cytosol]. D-Lactate Transport via Proton Symport, periplasmatic, no gene assigned.
- L-lactate [extracellular space] ⇌ L-lactate [periplasm]. L-lactate diffusion extracellular to periplasm, no gene assigned.
- H+ [periplasm] + L-lactate [periplasm] ⇌ H+ [cytosol] + L-lactate [cytosol]. L-Lactate Reversible Transport via Proton Symport, periplasmatic, no gene assigned.
- Lactose [extracellular space] ⇌ Lactose [periplasm]. Lactose diffusion extracellular to periplasm, no gene assigned.
- ATP [cytosol] + H2O [cytosol] + Lactose [periplasm] → ADP [cytosol] + H+ [cytosol] + Lactose [cytosol] + phosphate [cytosol]. lactose transport via ABC system (import), periplasmatic, no gene assigned.
- H+ [periplasm] + Lactose [periplasm] ⇌ H+ [cytosol] + Lactose [cytosol]. Lactose transport via proton symport, periplasmatic, no gene assigned.
- L-cysteate(1-) [extracellular space] ⇌ L-cysteate(1-) [periplasm]. L-cysteate(1-) diffusion extracellular to periplasm, no gene assigned.
- L-cysteate(1-) [periplasm] + ATP [cytosol] + H2O [cytosol] → L-cysteate(1-) [cytosol] + ADP [cytosol] + H+ [cytosol] + phosphate [cytosol]. L-cysteate transport via ABC system, periplasmatic, no gene assigned.
- L-leucine [extracellular space] ⇌ L-leucine [periplasm]. L-leucine diffusion extracellular to periplasm, no gene assigned.
- ATP [cytosol] + H2O [cytosol] + L-leucine [periplasm] → ADP [cytosol] + H+ [cytosol] + L-leucine [cytosol] + phosphate [cytosol]. L-leucine transport via ABC system, periplasmatic, no gene assigned.
- H+ [periplasm] + L-leucine [periplasm] ⇌ H+ [cytosol] + L-leucine [cytosol]. L-leucine reversible transport via proton symport, periplasmatic, no gene assigned.
- Losartan-E3174/ losartan-M6 [cytosol] → Losartan-E3174/ losartan-M6 [periplasm]. beta-glucuronidase reaction product export Losartan-E3174/ losartan-M6, periplasmatic, no gene assigned.
- Losartan-E3174/ losartan-M6 [extracellular space] ⇌ Losartan-E3174/ losartan-M6 [periplasm]. Losartan-E3174/ losartan-M6 diffusion extracellular to periplasm, no gene assigned.
- Losartan-N1-glucuronide [extracellular space] ⇌ Losartan-N1-glucuronide [periplasm]. Losartan-N1-glucuronide diffusion extracellular to periplasm, no gene assigned.
- H+ [periplasm] + Losartan-N1-glucuronide [periplasm] → H+ [cytosol] + Losartan-N1-glucuronide [cytosol]. Glucuronate transport in via proton symport Losartan-N1-glucuronide, periplasmatic, no gene assigned.
- Losartan-M4 (glucuronide derivative) [extracellular space] ⇌ Losartan-M4 (glucuronide derivative) [periplasm]. Losartan-M4 (glucuronide derivative) diffusion extracellular to periplasm, no gene assigned.
- H+ [periplasm] + Losartan-M4 (glucuronide derivative) [periplasm] → H+ [cytosol] + Losartan-M4 (glucuronide derivative) [cytosol]. Glucuronate transport in via proton symport Losartan-M4 (glucuronide derivative), periplasmatic, no gene assigned.
- Losartan-N2-glucuronide / Losartan-M7 [extracellular space] ⇌ Losartan-N2-glucuronide / Losartan-M7 [periplasm]. Losartan-N2-glucuronide / Losartan-M7 diffusion extracellular to periplasm, no gene assigned.
- H+ [periplasm] + Losartan-N2-glucuronide / Losartan-M7 [periplasm] → H+ [cytosol] + Losartan-N2-glucuronide / Losartan-M7 [cytosol]. Glucuronate transport in via proton symport Losartan-N2-glucuronide / Losartan-M7, periplasmatic, no gene assigned.
- Losartan [cytosol] → Losartan [periplasm]. beta-glucuronidase reaction product export Losartan, periplasmatic, no gene assigned.
- Losartan [extracellular space] ⇌ Losartan [periplasm]. Losartan diffusion extracellular to periplasm, no gene assigned.
- Glycodeoxycholic Acid [extracellular space] ⇌ Glycodeoxycholic Acid [periplasm]. Glycodeoxycholic Acid diffusion extracellular to periplasm, no gene assigned.
- Maltohexaose [extracellular space] ⇌ Maltohexaose [periplasm]. Maltohexaose diffusion extracellular to periplasm, no gene assigned.
- ATP [cytosol] + H2O [cytosol] + Maltohexaose [periplasm] → ADP [cytosol] + H+ [cytosol] + Maltohexaose [cytosol] + phosphate [cytosol]. maltohexaose transport via ABC system, periplasmatic, no gene assigned.
- maltotriose [extracellular space] ⇌ maltotriose [periplasm]. maltotriose diffusion extracellular to periplasm, no gene assigned.
- ATP [cytosol] + H2O [cytosol] + maltotriose [periplasm] → ADP [cytosol] + H+ [cytosol] + maltotriose [cytosol] + phosphate [cytosol]. Maltotriose transport via ABC system, periplasmatic (EC 3.6.3), no gene assigned.
- Maltose [extracellular space] ⇌ Maltose [periplasm]. Maltose diffusion extracellular to periplasm, no gene assigned.
- ATP [cytosol] + H2O [cytosol] + Maltose [periplasm] → ADP [cytosol] + H+ [cytosol] + Maltose [cytosol] + phosphate [cytosol]. maltose transport via ABC system, periplasmatic (EC 3.6.3.19), no gene assigned.
- Maltose [periplasm] + Phosphoenolpyruvate [cytosol] → Maltose 6-phosphate [cytosol] + Pyruvate [cytosol]. maltose transport via PEP:Pyr PTS, periplasmatic, no gene assigned.
- L-malate [extracellular space] ⇌ L-malate [periplasm]. (S)-malate(2-) diffusion extracellular to periplasm, no gene assigned.
- 2 H+ [periplasm] + L-malate [periplasm] → 2 H+ [cytosol] + L-malate [cytosol]. Malate transport via proton symport (2 H), periplasmatic, no gene assigned.
- H+ [periplasm] + L-malate [periplasm] ⇌ H+ [cytosol] + L-malate [cytosol]. L-malate reversible transport via proton symport, periplasmatic, no gene assigned.
- D-Mannose 6-phosphate [extracellular space] ⇌ D-Mannose 6-phosphate [periplasm]. D-Mannose 6-phosphate diffusion extracellular to periplasm, no gene assigned.
- D-Mannose 6-phosphate [periplasm] + 2 phosphate [cytosol] → D-Mannose 6-phosphate [cytosol] + 2 phosphate [periplasm]. Mannose-6-phosphate transport via phosphate antiport, periplasmatic, no gene assigned.
- mannotriose (beta-1,4) [extracellular space] ⇌ mannotriose (beta-1,4) [periplasm]. mannotriose (beta-1,4) diffusion extracellular to periplasm, no gene assigned.
- ATP [cytosol] + H2O [cytosol] + mannotriose (beta-1,4) [periplasm] → ADP [cytosol] + H+ [cytosol] + mannotriose (beta-1,4) [cytosol] + phosphate [cytosol]. mannotriose transport via ABC transporter, periplasmatic, no gene assigned.
- D-Mannose [extracellular space] ⇌ D-Mannose [periplasm]. D-Mannose diffusion extracellular to periplasm, no gene assigned.
- ATP [cytosol] + H2O [cytosol] + D-Mannose [periplasm] → ADP [cytosol] + H+ [cytosol] + D-Mannose [cytosol] + phosphate [cytosol]. mannose transport via ABC transporter, periplasmatic, no gene assigned.
- D-Mannose [periplasm] + Phosphoenolpyruvate [cytosol] → D-Mannose 6-phosphate [cytosol] + Pyruvate [cytosol]. D-mannose transport via PEP:Pyr PTS, periplasmatic, no gene assigned.
- Midazolam-Glucuronide [extracellular space] ⇌ Midazolam-Glucuronide [periplasm]. Midazolam-Glucuronide diffusion extracellular to periplasm, no gene assigned.
- H+ [periplasm] + Midazolam-Glucuronide [periplasm] → H+ [cytosol] + Midazolam-Glucuronide [cytosol]. Glucuronate transport in via proton symport Midazolam-glucuronide, periplasmatic, no gene assigned.
- Midazolam Glucuronide [extracellular space] ⇌ Midazolam Glucuronide [periplasm]. Midazolam Glucuronide diffusion extracellular to periplasm, no gene assigned.
- H+ [periplasm] + Midazolam Glucuronide [periplasm] → H+ [cytosol] + Midazolam Glucuronide [cytosol]. Glucuronate transport in via proton symport Midazolam Glucuronide, periplasmatic, no gene assigned.
- Midazolam [cytosol] → Midazolam [periplasm]. beta-glucuronidase reaction product export Midazolam, periplasmatic, no gene assigned.
- Midazolam [extracellular space] ⇌ Midazolam [periplasm]. Midazolam diffusion extracellular to periplasm, no gene assigned.
- Melibiose [extracellular space] ⇌ Melibiose [periplasm]. Melibiose diffusion extracellular to periplasm, no gene assigned.
- H+ [periplasm] + Melibiose [periplasm] ⇌ H+ [cytosol] + Melibiose [cytosol]. Melibiose transport in via symport, reversible, periplasmatic, no gene assigned.
- methanol [extracellular space] ⇌ methanol [periplasm]. methanol diffusion extracellular to periplasm, no gene assigned.
- L-methionyl-L-alanine [extracellular space] ⇌ L-methionyl-L-alanine [periplasm]. L-methionyl-L-alanine diffusion extracellular to periplasm, no gene assigned.
- ATP [cytosol] + H2O [cytosol] + L-methionyl-L-alanine [periplasm] → ADP [cytosol] + H+ [cytosol] + L-methionyl-L-alanine [cytosol] + phosphate [cytosol]. L-methionyl-L-alanine transport via ABC system, periplasmatic, no gene assigned.
- L-methionine-R-sulfoxide [extracellular space] ⇌ L-methionine-R-sulfoxide [periplasm]. L-methionine-R-sulfoxide diffusion extracellular to periplasm, no gene assigned.
- ATP [cytosol] + H2O [cytosol] + L-methionine-R-sulfoxide [periplasm] → ADP [cytosol] + H+ [cytosol] + L-methionine-R-sulfoxide [cytosol] + phosphate [cytosol]. L-methionine R-oxide transport via ABC system, periplasmatic, no gene assigned.
- L-Methionine Sulfoxide [extracellular space] ⇌ L-Methionine Sulfoxide [periplasm]. L-Methionine Sulfoxide diffusion extracellular to periplasm, no gene assigned.
- ATP [cytosol] + H2O [cytosol] + L-Methionine Sulfoxide [periplasm] → ADP [cytosol] + H+ [cytosol] + L-Methionine Sulfoxide [cytosol] + phosphate [cytosol]. L-methionine S-oxide transport via ABC system, periplasmatic, no gene assigned.
- D-Methionine [extracellular space] ⇌ D-Methionine [periplasm]. D-Methionine diffusion extracellular to periplasm, no gene assigned.
- ATP [cytosol] + H2O [cytosol] + D-Methionine [periplasm] → ADP [cytosol] + H+ [cytosol] + D-Methionine [cytosol] + phosphate [cytosol]. D-methionine transport via ABC system, periplasmatic, no gene assigned.
- L-methionine [extracellular space] ⇌ L-methionine [periplasm]. L-methionine diffusion extracellular to periplasm, no gene assigned.
- ATP [cytosol] + H2O [cytosol] + L-methionine [periplasm] → ADP [cytosol] + H+ [cytosol] + L-methionine [cytosol] + phosphate [cytosol]. L-methionine transport via ABC system, periplasmatic, no gene assigned.
- magnesium [extracellular space] ⇌ magnesium [periplasm]. magnesium diffusion extracellular to periplasm, no gene assigned.
- ATP [cytosol] + H2O [cytosol] + magnesium [periplasm] → ADP [cytosol] + H+ [cytosol] + magnesium [cytosol] + phosphate [cytosol]. magnesium transport via ABC system, periplasmatic, no gene assigned.
- magnesium [cytosol] ⇌ magnesium [periplasm]. magnesium transport in/out via permease (no H+), periplasmatic, no gene assigned.
- Misonidazole Glucuronide [extracellular space] ⇌ Misonidazole Glucuronide [periplasm]. Misonidazole Glucuronide diffusion extracellular to periplasm, no gene assigned.
- H+ [periplasm] + Misonidazole Glucuronide [periplasm] → H+ [cytosol] + Misonidazole Glucuronide [cytosol]. Glucuronate transport in via proton symport Misonidazole Glucuronide, periplasmatic, no gene assigned.